iEZ481_2024 (JuBiotech/Supplement_to_Heinzel_et_al._MaxEnt_2024): Glutamate metabolism
Organism: an organism or community that the file does not name
3 reactions and 3 genes.

1. gdh
   h + nadph + akg + nh3 <=> h2o + nadp + glu-L  (cytoplasm)
   Genes: gdh

2. glnA
   atp + glu-L + nh3 => 3 h + adp + pi + gln-L  (cytoplasm)
   Genes: glnA

3. gltBD
   h + nadph + akg + gln-L => nadp + 2 glu-L  (cytoplasm)
   Genes: gltBD